Cardiolipin Biosynthesis CL(i-12:0/a-17:0/i-14:0/i-21:0)[rac] (SMP0546753)

Organism: Bos taurus
Category: Metabolite Pathway / Metabolic
Propagated by homology from SMP0367364

Description
Cardiolipin (CL) is an important component of the inner mitochondrial membrane where it constitutes about 20% of the total lipid composition. It is essential for the optimal function of numerous enzymes that are involved in mitochondrial energy metabolism (Wikipedia). Cardiolipin biosynthesis occurs mainly in the mitochondria, but there also exists an alternative synthesis route for CDP-diacylglycerol that takes place in the endoplasmic reticulum. This second route may supplement this pathway. All membrane-localized enzymes are coloured dark green in the image. First, dihydroxyacetone phosphate (or glycerone phosphate) from glycolysis is used by the cytosolic enzyme glycerol-3-phosphate dehydrogenase [NAD(+)] to synthesize sn-glycerol 3-phosphate. Second, the mitochondrial outer membrane enzyme glycerol-3-phosphate acyltransferase esterifies an acyl-group to the sn-1 position of sn-glycerol 3-phosphate to form 1-acyl-sn-glycerol 3-phosphate (lysophosphatidic acid or LPA). Third, the enzyme 1-acyl-sn-glycerol-3-phosphate acyltransferase converts LPA into phosphatidic acid (PA or 1,2-diacyl-sn-glycerol 3-phosphate) by esterifying an acyl-group to the sn-2 position of the glycerol backbone. PA is then transferred to the inner mitochondrial membrane to continue cardiolipin synthesis. Fourth, magnesium-dependent phosphatidate cytidylyltransferase catalyzes the conversion of PA into CDP-diacylglycerol. Fifth, CDP-diacylglycerol--glycerol-3-phosphate 3-phosphatidyltransferase synthesizes phosphatidylglycerophosphate (PGP). Sixth, phosphatidylglycerophosphatase and protein-tyrosine phosphatase dephosphorylates PGP to form phosphatidylglycerol (PG). Last, cardiolipin synthase catalyzes the synthesis of cardiolipin by transferring a phosphatidyl group from a second CDP-diacylglycerol to PG. It requires a divalent metal cation cofactor.

Proteins
Glycerol-3-phosphate dehydrogenase [NAD(+)], cytoplasmic (GPD1, Q5EA88); Glycerol-3-phosphate dehydrogenase [NAD(+)], cytoplasmic (GPD1, Q2HJE6); Phosphatidate cytidylyltransferase 2 (CDS2, A0JNC1); CDP-diacylglycerol--glycerol-3-phosphate 3-phosphatidyltransferase, mitochondrial (PGS1, Q2KJ28); Glycerol-3-phosphate acyltransferase; 1-Acyl-sn-glycerol-3-phosphate acyltransferase epsilon; Phosphatidylglycerophosphatase and protein-tyrosine phosphatase 1; Cardiolipin synthase

Genes in the diagram
GPAM, AGPAT4, PTPMT1, CRLS1

Metabolites
Anteisoheptadecanoyl-CoA; CDP-DG(i-12:0/a-17:0); CDP-DG(i-14:0/i-21:0); Coenzyme A; Cytidine monophosphate; Cytidine triphosphate; Dihydroxyacetone phosphate; Glycerol 3-phosphate; Hydrogen Ion; Isododecanoyl-CoA; LysoPA(i-12:0/0:0); NAD; NADH; PA(i-12:0/a-17:0); PG(16:0/16:0); PGP(i-12:0/a-17:0); Phosphate; Pyrophosphate; Water

Reactions among these elements
1. Dihydroxyacetone phosphate + NADH => Glycerol 3-phosphate + NAD; catalysed by Glycerol-3-phosphate dehydrogenase [NAD(+)], cytoplasmic (GPD1)
2. Isododecanoyl-CoA + Glycerol 3-phosphate => Coenzyme A + LysoPA(i-12:0/0:0); catalysed by Glycerol-3-phosphate acyltransferase
3. LysoPA(i-12:0/0:0) + Anteisoheptadecanoyl-CoA => PA(i-12:0/a-17:0) + Coenzyme A; catalysed by 1-Acyl-sn-glycerol-3-phosphate acyltransferase epsilon
4. Cytidine triphosphate + PA(i-12:0/a-17:0) => Pyrophosphate + CDP-DG(i-12:0/a-17:0); catalysed by Phosphatidate cytidylyltransferase 2
5. CDP-DG(i-12:0/a-17:0) + Glycerol 3-phosphate => PGP(i-12:0/a-17:0) + Cytidine monophosphate; catalysed by CDP-diacylglycerol--glycerol-3-phosphate 3-phosphatidyltransferase, mitochondrial

References
PMID 16305752, PMID 16276094, PMID 19393038